Degradation of aromatic compounds - Salinispira pacifica
KEGG pathway slr01220
Organism: Salinispira pacifica (Prokaryotes > Bacteria > Spirochaetota > Salinispira)
The steps and any description are KEGG's general ones. This genome's genes are matched to them by orthology.
Class: Pathway map

Reactions
  Acetaldehyde => Acetyl-CoA. Acetaldehyde + CoA + NAD+ <=> Acetyl-CoA + NADH + H+ (R00228, EC 1.2.1.10). Catalysed by acetaldehyde dehydrogenase / alcohol dehydrogenase: L21SP2_0541.
  trans-Cinnamate => cis-3-(3-Carboxyethenyl)-3,5-cyclohexadiene-1,2-diol. trans-Cinnamate + Oxygen + NADH + H+ <=> cis-3-(3-Carboxyethenyl)-3,5-cyclohexadiene-1,2-diol + NAD+ (R06783, EC 1.14.12.19). Catalysed by 3-phenylpropionate/trans-cinnamate dioxygenase ferredoxin component: L21SP2_0864.
  2-Oxo-2,3-dihydrofuran-5-acetate => 3-Oxoadipate. 2-Oxo-2,3-dihydrofuran-5-acetate + H2O <=> 3-Oxoadipate (R02991, EC 3.1.1.24). Catalysed by 3-oxoadipate enol-lactonase: L21SP2_1551.
  epsilon-Caprolactone => 6-Hydroxyhexanoic acid. epsilon-Caprolactone + H2O <=> 6-Hydroxyhexanoic acid (R03751, EC 3.1.1.83). Catalysed by epsilon-lactone hydrolase: L21SP2_3238.
  (4R,7R)-4-Isopropenyl-7-methyl-2-oxo-oxepanone => (3R)-6-Hydroxy-3-isopropenyl-heptanoate. (4R,7R)-4-Isopropenyl-7-methyl-2-oxo-oxepanone + H2O <=> (3R)-6-Hydroxy-3-isopropenyl-heptanoate (R06390, EC 3.1.1.83). Catalysed by epsilon-lactone hydrolase: L21SP2_3238.
  Phenylpropanoate => cis-3-(Carboxy-ethyl)-3,5-cyclo-hexadiene-1,2-diol. Phenylpropanoate + Oxygen + NADH + H+ <=> cis-3-(Carboxy-ethyl)-3,5-cyclo-hexadiene-1,2-diol + NAD+ (R06782, EC 1.14.12.19). Catalysed by 3-phenylpropionate/trans-cinnamate dioxygenase ferredoxin component: L21SP2_0864.
  1-Hydroxymethylnaphthalene => 1-Naphthaldehyde. 1-Hydroxymethylnaphthalene + NAD+ <=> 1-Naphthaldehyde + NADH + H+ (R06917, EC 1.1.1.1). Catalysed by acetaldehyde dehydrogenase / alcohol dehydrogenase: L21SP2_0541.
  (2-Naphthyl)methanol => 2-Naphthaldehyde. (2-Naphthyl)methanol + NAD+ <=> 2-Naphthaldehyde + NADH + H+ (R06927, EC 1.1.1.1). Catalysed by acetaldehyde dehydrogenase / alcohol dehydrogenase: L21SP2_0541.
